One subsystem of AGORA2 Salmonella enterica subsp enterica serovar Agona str 66 F 99, a genome-scale metabolic model of Salmonella enterica subsp enterica serovar Agona str 66 F 99, version 2.01: 24 reactions and 18 genes.

- 2-Octaprenyl-3-methyl-6-methoxy-1,4-benzoquinone + NADPH + O2 -> H2O + NADP+ + 2-Octaprenyl-3-methyl-5-hydroxy-6-methoxy-1,4-benzoquinone in the cytosol. oxidoreductase (EC 1.14.13.-), encoded by 1265634.3.1847_16.peg.
- S-Adenosyl-L-methionine + 2-Octaprenyl-3-methyl-5-hydroxy-6-methoxy-1,4-benzoquinone <-> S-Adenosyl-L-homocysteine + Ubiquinone-8 in the cytosol. 3-demethylubiquinone-9 3-o-methyltransferase (EC 2.1.1.64), encoded by 1265634.3.3372_11.peg or 1265634.3.3372_11.peg or 1265634.3.954_11.peg or 1265634.3.954_11.peg.
- 2-Demethylmenaquinone 8 + S-Adenosyl-L-methionine <-> S-Adenosyl-L-homocysteine + H+ + Menaquinone 8 in the cytosol. S-adenosylmethione:2-demthylmenaquinone methyltransferase (menaquinone 8), encoded by 1265634.3.4569.peg.
- 2-Demethylmenaquinol 8 + S-Adenosyl-L-methionine -> S-Adenosyl-L-homocysteine + H+ + Menaquinol 8 in the cytosol. S-adenosylmethione:2-demthylmenaquinole methyltransferase (menaquinone 8) (EC 2.1.1.163), no gene assigned.
- chorismate -> 4-hydroxybenzoate + Pyruvate in the cytosol. Chorismate pyruvate lyase (EC 4.1.3.40), encoded by 1265634.3.1229_1.peg.
- 4-hydroxybenzoate + all-trans-Octaprenyl diphosphate -> 3-Octaprenyl-4-hydroxybenzoate + Diphosphate in the cytosol. Hydroxybenzoate octaprenyltransferase (EC 2.5.1.39), encoded by 1265634.3.1228_4.peg.
- 3-Octaprenyl-4-hydroxybenzoate + H+ -> 2-Octaprenylphenol + CO2 in the cytosol. Octaprenyl-hydroxybenzoate decarboxylase (EC 4.1.1.-), encoded by 1265634.3.4561_6.peg.
- 2-Octaprenylphenol + H+ + NADPH + O2 -> 2-Octaprenyl-6-hydroxyphenol + H2O + NADP+ in the cytosol. R04987 (EC 1.14.13.-), encoded by 1265634.3.390.peg.
- 2-Octaprenyl-6-hydroxyphenol + S-Adenosyl-L-methionine -> 2-Octaprenyl-6-methoxyphenol + S-Adenosyl-L-homocysteine + H+ in the cytosol. 2-octaprenyl-6-hydroxyphenol methylase (EC 2.1.1.222, 2.1.1.64), encoded by 1265634.3.3372_11.peg or 1265634.3.3372_11.peg or 1265634.3.954_11.peg or 1265634.3.954_11.peg.
- 2-Octaprenyl-6-methoxyphenol + O2 -> 2-Octaprenyl-6-methoxy-1,4-benzoquinone + H2O in the cytosol. 2-octaprenyl-6-methoxyphenol hydroxylase (EC 1.14.13.-), encoded by 1265634.3.392.peg.
- 2-Octaprenyl-6-methoxyphenol + 2 ATP + 3 H2O + NAD+ -> 2-Octaprenyl-6-methoxy-1,4-benzoquinol + 2 ADP + 3 H+ + NADH + 2 phosphate in the cytosol. 2-octaprenyl-6-methoxyphenol hydroxylase (anaerobic) (EC 1.14.13.-), no gene assigned.
- 2-Octaprenyl-6-methoxy-1,4-benzoquinol + S-Adenosyl-L-methionine -> 2-Octaprenyl-3-methyl-6-methoxy- 1,4-benzoquinol + S-Adenosyl-L-homocysteine + H+ in the cytosol. 2-Octaprenyl-6-methoxy-benzoquinol methylase (EC 2.1.1.201), no gene assigned.
- 2-Octaprenyl-3-methyl-6-methoxy- 1,4-benzoquinol + 2 ATP + 3 H2O + NAD+ -> 2-Octaprenyl-3-methyl-5-hydroxy-6-methoxy-1,4-benzoquinol + 2 ADP + 3 H+ + NADH + 2 phosphate in the cytosol. 2-Octaprenyl-3-methyl-6-methoxy-1,4-benzoquinol hydroxylase (anaerobic) (EC 1.14.13.-), no gene assigned.
- 2-Octaprenyl-3-methyl-5-hydroxy-6-methoxy-1,4-benzoquinol + S-Adenosyl-L-methionine -> S-Adenosyl-L-homocysteine + H+ + Ubiquinol-8 in the cytosol. 3-Dimethylubiquinonol 3-methyltransferase (EC 2.1.1.64), no gene assigned.
- 2-Octaprenylphenol + 2 ATP + 3 H2O + NAD+ -> 2-Octaprenyl-6-hydroxyphenol + 2 ADP + 3 H+ + NADH + 2 phosphate in the cytosol. 2-Octaprenylphenol hydroxylase (anaerobic), no gene assigned.
- chorismate <-> Isochorismate in the cytosol. isochorismate synthase (EC 5.4.99.6), encoded by 1265634.3.918.peg.
- 2-Oxoglutarate + H+ + Isochorismate -> 2-Succinyl-5-enolpyruvyl-6-hydroxy-3-cyclohexene-1-carboxylate + CO2 in the cytosol. 2-succinyl-5-enolpyruvyl-6-hydroxy-3-cyclohexene-1-carboxylic-acid synthase (EC 2.2.1.9), encoded by 1265634.3.919.peg.
- 2-Succinyl-5-enolpyruvyl-6-hydroxy-3-cyclohexene-1-carboxylate -> 2-Succinyl-6-hydroxy-2,4-cyclohexadiene-1-carboxylate + Pyruvate in the cytosol. 2-succinyl-6-hydroxy-2,4-cyclohexadiene-1-carboxylate synthase (EC 4.2.99.20), encoded by 1265634.3.920.peg.
- 2-Succinyl-6-hydroxy-2,4-cyclohexadiene-1-carboxylate -> H2O + o-Succinylbenzoate in the cytosol. O-succinylbenzoate-CoA synthase (EC 4.2.1.-), encoded by 1265634.3.922.peg.
- ATP + CoA + o-Succinylbenzoate -> AMP + Diphosphate + O-Succinylbenzoyl-CoA in the cytosol. o-succinylbenzoate-CoA ligase (EC 6.2.1.26), encoded by 1265634.3.923.peg.
- H+ + O-Succinylbenzoyl-CoA -> 1,4-Dihydroxy-2-naphthoyl-CoA + H2O in the cytosol. 1,4-dihydroxy-2-naphthoyl-CoA synthase, encoded by SA66_RS04510.
- 1,4-Dihydroxy-2-naphthoyl-CoA + H2O -> CoA + 1,4-Dihydroxy-2-naphthoate + H+ in the cytosol. 1,4-dihydroxy-2-naphthoyl-CoA hydrolase, encoded by 1265634.3.3044.peg.
- 1,4-Dihydroxy-2-naphthoate + all-trans-Octaprenyl diphosphate -> 2-Demethylmenaquinone 8 + CO2 + H+ + Diphosphate in the cytosol. 1,4-dihydroxy-2-naphthoate octaprenyltransferase, encoded by 1265634.3.2894.peg.
- O-Succinylbenzoyl-CoA -> CoA + 1,4-Dihydroxy-2-naphthoate in the cytosol. naphthoate synthase (EC 4.1.3.36), encoded by 1265634.3.921.peg.

Subsystem: Ubiquinone and other terpenoid-quinone biosynthesis